suberin monomers biosynthesis in Lachnobacterium bovis NK4B19
Subsystem of Lachnobacterium_bovis_NK4B19_[LacbovNK4B19_FD]-draft (thh32/MiMiC2), a genome-scale metabolic model of Lachnobacterium bovis NK4B19. It holds 33 reactions.

1. Butanoate:CoA ligase (AMP-forming), EC 6.2.1.3
   ATP + CoA + Butyrate → PPi + H+ + AMP + Butyryl-CoA  (cytosol)

2. Palmitate:CoA ligase (AMP-forming), EC 6.2.1.3
   ATP + CoA + Palmitate → PPi + H+ + AMP + Palmitoyl-CoA  (cytosol)

3. FACOAL140(ISO), EC 6.2.1.3
   ATP + CoA + fa1 → PPi + AMP + fa1coa  (cytosol)

4. FACOAL150(anteiso), EC 6.2.1.3
   ATP + CoA + fa4 → PPi + AMP + fa4coa  (cytosol)

5. FACOAL150(ISO), EC 6.2.1.3
   ATP + CoA + fa3 → PPi + AMP + fa3coa  (cytosol)

6. FACOAL160(ISO), EC 6.2.1.3
   ATP + CoA + fa6 → PPi + AMP + fa6coa  (cytosol)

7. FACOAL170(anteiso), EC 6.2.1.3
   ATP + CoA + fa12 → PPi + AMP + fa12coa  (cytosol)

8. FACOAL170(ISO), EC 6.2.1.3
   ATP + CoA + fa11 → PPi + AMP + fa11coa  (cytosol)

9. acyl-coenzyme A ligase, EC 6.2.1.3
   ATP + CoA + Myristic acid → PPi + H+ + AMP + Myristoyl-CoA  (cytosol)

10. fatty-acid-CoA ligase (decanoate transport via vectoral Co-A coupling), EC 6.2.1.3
   ATP [cytosol] + CoA [cytosol] + H+ [extracellular space] + Decanoate [extracellular space] → PPi [cytosol] + 2 H+ [cytosol] + AMP [cytosol] + Decanoyl-CoA [cytosol]

11. fatty-acid-CoA ligase (dodecanoate transport via vectoral Co-A coupling), EC 6.2.1.3
   ATP [cytosol] + CoA [cytosol] + H+ [extracellular space] + ddca [extracellular space] → PPi [cytosol] + 2 H+ [cytosol] + AMP [cytosol] + Lauroyl-CoA [cytosol]

12. fatty-acid-CoA ligase (tetradecanoate transport via vectoral Co-A coupling), EC 6.2.1.3
   ATP [cytosol] + CoA [cytosol] + H+ [extracellular space] + Myristic acid [extracellular space] → PPi [cytosol] + 2 H+ [cytosol] + AMP [cytosol] + Myristoyl-CoA [cytosol]

13. fatty-acid-CoA ligase (tetradecenoate transport via vectoral Co-A coupling), EC 6.2.1.3
   ATP [cytosol] + CoA [cytosol] + H+ [extracellular space] + tetradecenoate [extracellular space] → PPi [cytosol] + H+ [cytosol] + AMP [cytosol] + Tetradecenoyl-CoA [cytosol]

14. fatty-acid-CoA ligase (hexadecanoate transport via vectoral Co-A coupling), EC 6.2.1.3
   ATP [cytosol] + CoA [cytosol] + H+ [extracellular space] + Palmitate [extracellular space] → PPi [cytosol] + 2 H+ [cytosol] + AMP [cytosol] + Palmitoyl-CoA [cytosol]

15. fatty-acid-CoA ligase (hexadecenoate transport via vectoral Co-A coupling), EC 6.2.1.3
   ATP [cytosol] + CoA [cytosol] + H+ [extracellular space] + hexadecenoate [extracellular space] → PPi [cytosol] + H+ [cytosol] + AMP [cytosol] + Hexadecenoyl-CoA [cytosol]

16. fatty-acid-CoA ligase (octadecanoate transport via vectoral Co-A coupling), EC 6.2.1.3
   ATP [cytosol] + CoA [cytosol] + H+ [extracellular space] + ocdca [extracellular space] → PPi [cytosol] + 2 H+ [cytosol] + AMP [cytosol] + strcoa [cytosol]

17. fatty-acid-CoA ligase (octadecenoate transport via vectoral Co-A coupling), EC 6.2.1.3
   ATP [cytosol] + CoA [cytosol] + H+ [extracellular space] + octadecenoate [extracellular space] → PPi [cytosol] + H+ [cytosol] + AMP [cytosol] + Octadecenoyl-CoA [cytosol]

18. fatty-acid-CoA ligase (hexanoate transport via vectoral Co-A coupling), EC 6.2.1.3
   ATP [cytosol] + CoA [cytosol] + H+ [extracellular space] + Hexanoate [extracellular space] → PPi [cytosol] + 2 H+ [cytosol] + AMP [cytosol] + Hexanoyl-CoA [cytosol]

19. fatty-acid-CoA ligase (octanoate transport via vectoral Co-A coupling), EC 6.2.1.3
   ATP [cytosol] + CoA [cytosol] + H+ [extracellular space] + octanoate [extracellular space] → PPi [cytosol] + 2 H+ [cytosol] + AMP [cytosol] + Octanoyl-CoA [cytosol]

20. octanoyl-CoA ligase, EC 6.2.1.3
   ATP + CoA + octanoate → PPi + H+ + AMP + Octanoyl-CoA  (cytosol)

21. fatty-acid--CoA ligase (octadecynoate), EC 6.2.1.3
   ATP + CoA + octadecynoate → PPi + AMP + Octadecynoyl-CoA  (cytosol)

22. acyl-coenzyme A ligase, EC 6.2.1.3
   ATP + CoA + ocdca → PPi + H+ + AMP + strcoa  (cytosol)

23. acyl-coenzyme A ligase, EC 6.2.1.3
   ATP + CoA + ddca → PPi + H+ + AMP + Lauroyl-CoA  (cytosol)

24. fatty-acid--CoA ligase (decanoate), peroxisomal, EC 6.2.1.3
   ATP + CoA + Decanoate → PPi + H+ + AMP + Decanoyl-CoA  (cytosol)

25. fatty-acid--CoA ligase (Iso-C16:1), EC 6.2.1.3
   ATP + CoA + Fatty acid (Iso-C16:1) ⇌ PPi + H+ + AMP + Iso-C16:1 CoA  (cytosol)

26. fatty-acid--CoA ligase (anteiso-C17:1), EC 6.2.1.3
   ATP + CoA + Fatty acid (Anteiso-C17:1) ⇌ PPi + H+ + AMP + Anteiso-C17:1 CoA  (cytosol)

27. fatty-acid--CoA ligase (Iso-C17:1), EC 6.2.1.3
   ATP + CoA + Fatty acid (Iso-C17:1) ⇌ PPi + H+ + AMP + Iso-C17:1 CoA  (cytosol)

28. fatty-acid--CoA ligase (Iso-C14:0), EC 6.2.1.3
   ATP + CoA + fa1 → PPi + AMP + Iso-C14:0 CoA  (cytosol)

29. fatty-acid--CoA ligase (anteiso-C15:0), EC 6.2.1.3
   ATP + CoA + fa4 → PPi + AMP + Anteiso-C15:0 CoA  (cytosol)

30. fatty-acid--CoA ligase (Iso-C15:0), EC 6.2.1.3
   ATP + CoA + fa3 → PPi + AMP + Iso-C15:0 CoA  (cytosol)

31. fatty-acid--CoA ligase (Iso-C16:0), EC 6.2.1.3
   ATP + CoA + fa6 → PPi + AMP + Iso-C16:0 CoA  (cytosol)

32. fatty-acid--CoA ligase (Iso-C17:0), EC 6.2.1.3
   ATP + CoA + fa11 → PPi + AMP + Iso-C17:0 CoA  (cytosol)

33. acyl coa transferase (c18:1(c9)), EC 6.2.1.3
   ATP + CoA + Oleate → PPi + H+ + AMP + cis-octadec-9-enoyl-coa  (cytosol)